Cardiolipin Biosynthesis CL(i-15:0/17:0/i-19:0/a-25:0) (SMP0317832)

Organism: Mus musculus
Category: Metabolite Pathway / Metabolic

Summary
Cardiolipin (CL) is an important component of the inner mitochondrial membrane where it constitutes about 20% of the total lipid composition. It is essential for the optimal function of numerous enzymes that are involved in mitochondrial energy metabolism (Wikipedia). Cardiolipin biosynthesis occurs mainly in the mitochondria, but there also exists an alternative synthesis route for CDP-diacylglycerol that takes place in the endoplasmic reticulum. This second route may supplement this pathway. All membrane-localized enzymes are coloured dark green in the image. First, dihydroxyacetone phosphate (or glycerone phosphate) from glycolysis is used by the cytosolic enzyme glycerol-3-phosphate dehydrogenase [NAD(+)] to synthesize sn-glycerol 3-phosphate. Second, the mitochondrial outer membrane enzyme glycerol-3-phosphate acyltransferase esterifies an acyl-group to the sn-1 position of sn-glycerol 3-phosphate to form 1-acyl-sn-glycerol 3-phosphate (lysophosphatidic acid or LPA). Third, the enzyme 1-acyl-sn-glycerol-3-phosphate acyltransferase converts LPA into phosphatidic acid (PA or 1,2-diacyl-sn-glycerol 3-phosphate) by esterifying an acyl-group to the sn-2 position of the glycerol backbone. PA is then transferred to the inner mitochondrial membrane to continue cardiolipin synthesis. Fourth, magnesium-dependent phosphatidate cytidylyltransferase catalyzes the conversion of PA into CDP-diacylglycerol. Fifth, CDP-diacylglycerol--glycerol-3-phosphate 3-phosphatidyltransferase synthesizes phosphatidylglycerophosphate (PGP). Sixth, phosphatidylglycerophosphatase and protein-tyrosine phosphatase dephosphorylates PGP to form phosphatidylglycerol (PG). Last, cardiolipin synthase catalyzes the synthesis of cardiolipin by transferring a phosphatidyl group from a second CDP-diacylglycerol to PG. It requires a divalent metal cation cofactor.

Reactions among these elements
1. Dihydroxyacetone phosphate + NADH => Glycerol 3-phosphate + NAD; catalysed by Glycerol-3-phosphate dehydrogenase [NAD(+)], cytoplasmic (Gpd1)
2. Isopentadecanoyl-CoA + Glycerol 3-phosphate => Coenzyme A + LysoPA(i-15:0/0:0); catalysed by Glycerol-3-phosphate acyltransferase

Proteins
Glycerol-3-phosphate dehydrogenase [NAD(+)], cytoplasmic (Gpd1, P13707); Glycerol-3-phosphate dehydrogenase [NAD(+)], cytoplasmic (Gpd1, Q5DTS5); 1-Acyl-sn-glycerol-3-phosphate acyltransferase epsilon (Agpat5, Q9D1E8); 1-acyl-sn-glycerol-3-phosphate acyltransferase epsilon (Agpat5, Q8CGN6); Phosphatidate cytidylyltransferase 2 (Cds2, Q99L43); Phosphatidate cytidylyltransferase 2 (Cds2, Q6NSU1); CDP-diacylglycerol--glycerol-3-phosphate 3-phosphatidyltransferase, mitochondrial (Pgs1, Q8BHF7); CDP-diacylglycerol--glycerol-3-phosphate 3-phosphatidyltransferase, mitochondrial (Pgs1, Q8R4R7); Phosphatidylglycerophosphatase and protein-tyrosine phosphatase 1 (Ptpmt1, Q66GT5); Phosphatidylglycerophosphatase and protein-tyrosine phosphatase 1 (Ptpmt1, Q9D622); Glycerol-3-phosphate acyltransferase; Cardiolipin synthase

Genes in the diagram
Gpam, Crls1

Metabolites
CDP-DG(i-19:0/a-25:0); Coenzyme A; Cytidine monophosphate; Cytidine triphosphate; Dihydroxyacetone phosphate; Glycerol 3-phosphate; Heptadecanoyl-CoA; Hydrogen Ion; Isopentadecanoyl-CoA; LysoPA(i-15:0/0:0); NAD; NADH; PG(16:0/16:0); Phosphate; Pyrophosphate; Water

References
PMID 3027100, PMID 3755721, PMID 3015943, PMID 1721057, PMID 16682971, PMID 16141072